AGORA2 Escherichia coli 96 0427: Aminosugar metabolism
Organism: Escherichia coli 96 0427
18 reactions and 29 genes.

1. N-Acetylneuraminate lyase, EC 4.1.3.3
   N-acetylneuraminate → N-acetyl-D-mannosamine + Pyruvate  (cytosol)
   Genes: (BB96_RS05980 or WP_000224714.1) or (WP_000224714.1 or BB96_RS05980)

2. N-Acetyl-D-Mannosamine Kinase, EC 2.7.1.60
   N-acetyl-D-mannosamine + ATP → N-acetyl-D-mannosamine 6-phosphate(2-) + ADP + H+  (cytosol)
   Genes: BB96_RS05995 or WP_000209030.1

3. N-acetylmannosamine 6-phosphate epimerase, EC 5.1.3.9
   N-acetyl-D-mannosamine 6-phosphate(2-) ⇌ N-acetyl-D-glucosamine 6-phosphate(2-)  (cytosol)
   Genes: BB96_RS05990 or WP_001301938.1

4. Phosphoacetylglucosamine Mutase, EC 5.4.2.3
   N-acetyl-D-glucosamine 6-phosphate(2-) ⇌ N-Acetyl-D-glucosamine 1-phosphate  (cytosol)
   Genes: BB96_RS00200 or WP_000816471.1

5. UDP-N-Acetylglucosamine Diphosphorylase, EC 2.7.7.23
   N-Acetyl-D-glucosamine 1-phosphate + H+ + UTP → Diphosphate + UDP-N-acetyl-alpha-D-glucosamine(2-)  (cytosol)
   Genes: 1005411.3.4630_5_4.peg

6. UDP-N-acetylglucosamine 2-epimerase, EC 5.1.3.14
   UDP-N-acetyl-alpha-D-glucosamine(2-) ⇌ UDP-N-acetyl-D-mannosamine  (cytosol)
   Genes: BB96_RS03035

7. UDP-N-acetyl-D-mannosamine oxidoreductase, EC 1.1.1.336
   H2O + 2 NAD+ + UDP-N-acetyl-D-mannosamine → 3 H+ + 2 NADH + UDP-N-acetyl-D-mannosaminouronate  (cytosol)
   Genes: WP_000006621.1 or BB96_RS03030

8. UDP-N-acetyl-D-glucosamine 2-epimerase (Hydrolysis), EC 3.2.1.183, 5.1.3.14, 5.1.3.7
   H2O + UDP-N-acetyl-alpha-D-glucosamine(2-) ⇌ N-acetyl-D-mannosamine + H+ + UDP  (cytosol)
   Genes: BB96_RS03035

9. N-Acetyl-D-mannosamine 6-phosphate hydrolase
   N-acetyl-D-mannosamine + phosphate ⇌ N-acetyl-D-mannosamine 6-phosphate(2-) + H2O  (cytosol)
   Genes: WP_001302045.1

10. UDP-N-Acetylglucosamine 4-Epimerase, EC 5.1.3.7
   UDP-N-acetyl-alpha-D-glucosamine(2-) ⇌ UDP-N-acetyl-D-galactosamine(2-)  (cytosol)
   Genes: BB96_RS20505 or (BB96_RS11850 or WP_001265443.1 or BB96_RS20505)

11. UDP-N-acetylglucosamine acyltransferase, EC 2.3.1.129
   (R)-3-Hydroxytetradecanoyl-[acyl-carrier protein] + UDP-N-acetyl-alpha-D-glucosamine(2-) ⇌ acyl carrier protein + UDP-3-O-(3-hydroxytetradecanoyl)-N-acetylglucosamine  (cytosol)
   Genes: BB96_RS23435 or WP_000565963.1

12. UDP-N-acetylglucosamine 1-carboxyvinyltransferase (EC 2.5.1.7)
   Phosphoenolpyruvate + UDP-N-acetyl-alpha-D-glucosamine(2-) ⇌ phosphate + UDP-N-acetyl-3-O-(1-carboxyvinyl)-D-glucosamine  (cytosol)
   Genes: WP_000357265.1 or BB96_RS06130

13. N-Acetylglucosamine-6-Phosphate Deacetylase, EC 3.5.1.25
   N-acetyl-D-glucosamine 6-phosphate(2-) + H2O → Acetate + D-Glucosamine 6-phosphate  (cytosol)
   Genes: BB96_RS20905 or WP_000271153.1 or WP_001301829.1

14. Glucosamine-6-Phosphate Deaminase, EC 3.5.99.6
   D-Glucosamine 6-phosphate + H2O → D-Fructose 6-phosphate + Ammonium  (cytosol)
   Genes: BB96_RS20900 or WP_001237072.1

15. Glutamine-Fructose-6-Phosphate Transaminase, EC 2.6.1.16
   D-Fructose 6-phosphate + L-glutamine → D-Glucosamine 6-phosphate + L-glutamate  (cytosol)
   Genes: 1005411.3.4629.peg

16. Hexosaminidase, EC 3.2.1.52
   N,N-diacetylchitobiose + H2O ⇌ 2 N-acetyl-D-glucosamine  (cytosol)
   Genes: WP_000529292.1

17. UDPglucosamine 4-epimerase
   UDP-glucosamine ⇌ UDP-galactosamine  (cytosol)
   Genes: WP_001265443.1 or BB96_RS11850 or BB96_RS20505

18. Hexokinase (D-Glucosamine:ATP), EC 2.7.1.1, 2.7.1.8
   ATP + D-Glucosamine → ADP + D-Glucosamine 6-phosphate + H+  (cytosol)
   Genes: BB96_RS11105 or WP_001208146.1

Genes: BB96_RS00200, WP_000816471.1, BB96_RS05980, WP_000224714.1, BB96_RS20905, WP_000271153.1, WP_001301829.1, WP_000529292.1, BB96_RS05990, WP_001301938.1, BB96_RS05995, WP_000209030.1, WP_001302045.1, WP_001265443.1, BB96_RS11850, BB96_RS20505, BB96_RS20900, WP_001237072.1, 1005411.3.4629.peg, BB96_RS11105, WP_001208146.1, WP_000006621.1, BB96_RS03030, BB96_RS03035, BB96_RS23435, WP_000565963.1, WP_000357265.1, BB96_RS06130, 1005411.3.4630_5_4.peg